SRR9220803.asm1 (Gibbons-Lab/2021_microbiome_course_data): Amino acid metabolism: Valine, Leucine and Isoleucine biosynthesis
Organism: an organism or community that the file does not name
3 reactions and 3 genes.
The model file names no subsystems; reactions are grouped by the subsystem or pathway that their identifiers have in BiGG, VMH, KEGG or MetaCyc, so a group may be only a fragment of its pathway.

1. Acetolactate synthase (step 2)
   2-(alpha-Hydroxyethyl)thiamine diphosphate + Pyruvate → (S)-2-Acetolactate + Thiamine diphosphate  (cytosol)
   Genes: k141_27_55 or k141_27_56

2. Ketol-acid reductoisomerase
   (S)-2-Aceto-2-hydroxybutanoate → (R)-3-Hydroxy-3-methyl-2-oxopentanoate  (cytosol)
   Genes: k141_0_9

3. Ketol-acid reductoisomerase, (R)-2,3-Dihydroxy-3-methylpentanoate forming
   (R)-3-Hydroxy-3-methyl-2-oxopentanoate + H+ + Nicotinamide adenine dinucleotide phosphate - reduced → (R)-2,3-Dihydroxy-3-methylpentanoate + Nicotinamide adenine dinucleotide phosphate  (cytosol)
   Genes: k141_0_9

Genes: k141_27_55, k141_27_56, k141_0_9